A KEGG organism pathway
Organism: Staphylococcus haemolyticus Sh29/312/L2 (Prokaryotes > Bacteria > Bacilli > Staphylococcus)
Genes are placed on KEGG's reference pathway by orthology. The organism may not use every step.

Reaction sequence 1 (genes listed for only part of it):
Step 1: L-Aspartate => 4-Phospho-L-aspartate. ATP + L-Aspartate <=> ADP + 4-Phospho-L-aspartate (R00480, EC 2.7.2.4). Catalysed by aspartate kinase: thrA (ShL2_01457), lysC (ShL2_01398).
Step 2: 4-Phospho-L-aspartate => L-Aspartate 4-semialdehyde. L-Aspartate 4-semialdehyde + Orthophosphate + NADP+ <=> 4-Phospho-L-aspartate + NADPH + H+ (R02291, EC 1.2.1.11). Catalysed by aspartate-semialdehyde dehydrogenase: asd (ShL2_01397).
Step 3: L-Aspartate 4-semialdehyde <=> L-Homoserine. L-Homoserine + NAD+ <=> L-Aspartate 4-semialdehyde + NADH + H+ (R01773, EC 1.1.1.3). Catalysed by homoserine dehydrogenase: dhoM (ShL2_01456). Alternatively: L-Homoserine + NADP+ <=> L-Aspartate 4-semialdehyde + NADPH + H+ (R01775, EC 1.1.1.3). Catalysed by homoserine dehydrogenase: dhoM.
Step 4: L-Homoserine <=> O-Succinyl-L-homoserine. Succinyl-CoA + L-Homoserine <=> CoA + O-Succinyl-L-homoserine (R01777, EC 2.3.1.46). Catalysed by homoserine O-acetyltransferase/O-succinyltransferase: metX (ShL2_00011).
Step 5: O-Succinyl-L-homoserine => L-Cystathionine. O-Succinyl-L-homoserine + L-Cysteine <=> L-Cystathionine + Succinate (R03260, EC 2.5.1.48). Catalysed by cystathionine gamma-synthase: ShL2_02431.
Step 6: From the product of step 3: L-Homoserine => O-Phospho-L-homoserine. ATP + L-Homoserine <=> ADP + O-Phospho-L-homoserine (R01771, EC 2.7.1.39). Catalysed by homoserine kinase: thrB (ShL2_01454).
Step 7: O-Phospho-L-homoserine => L-Cystathionine. Reaction R13363. No gene is listed for this step.
Step 8: L-Cystathionine => L-Homocysteine. L-Cystathionine + H2O <=> L-Homocysteine + Ammonia + Pyruvate (R01286, EC 4.4.1.13). Catalysed by cysteine-S-conjugate beta-lyase: ShL2_02432; cysteine-S-conjugate beta-lyase: ShL2_00144.
Step 9: L-Homocysteine => L-Methionine. 5-Methyltetrahydrofolate + L-Homocysteine <=> Tetrahydrofolate + L-Methionine (R00946, EC 2.1.1.13). Catalysed by methionine synthase / methylenetetrahydrofolate reductase (NADH): metH (ShL2_02433). Alternatively: 5-Methyltetrahydropteroyltri-L-glutamate + L-Homocysteine <=> Tetrahydropteroyltri-L-glutamate + L-Methionine (R04405, EC 2.1.1.14). Catalysed by 5-methyltetrahydropteroyltriglutamate--homocysteine methyltransferase: metE (ShL2_02434).

Reaction sequence 2:
Step 1: L-Serine <=> O-Acetyl-L-serine. L-Serine + Acetyl-CoA <=> O-Acetyl-L-serine + CoA (R00586, EC 2.3.1.30). Catalysed by serine O-acetyltransferase: cysE (ShL2_02266).
Step 2: O-Acetyl-L-serine + Hydrogen sulfide => L-Cysteine. O-Acetyl-L-serine + Hydrogen sulfide <=> L-Cysteine + Acetate (R00897, EC 2.5.1.47). Catalysed by cysteine synthase: cysK (ShL2_02283).

Reaction sequence 3 (genes listed for only part of it):
Step 1: L-Methionine => S-Adenosyl-L-methionine. Orthophosphate + Diphosphate + S-Adenosyl-L-methionine <=> ATP + L-Methionine + H2O (R00177, EC 2.5.1.6). Catalysed by S-adenosylmethionine synthetase: metK (ShL2_01023).
Step 2: S-Adenosyl-L-methionine => S-Adenosyl-L-homocysteine. Reaction R10404. No gene is listed for this step.
Step 3: S-Adenosyl-L-homocysteine => S-Ribosyl-L-homocysteine. S-Adenosyl-L-homocysteine + H2O <=> S-Ribosyl-L-homocysteine + Adenine (R00194, EC 3.2.2.9). Catalysed by adenosylhomocysteine nucleosidase: pfs (ShL2_01198).
Step 4: S-Ribosyl-L-homocysteine => L-Homocysteine. S-Ribosyl-L-homocysteine <=> (S)-4,5-Dihydroxypentane-2,3-dione + L-Homocysteine (R01291, EC 4.4.1.21). Catalysed by S-ribosylhomocysteine lyase: luxS (ShL2_00792).
Step 5: L-Homocysteine => L-Cystathionine. O-Acetyl-L-serine + L-Homocysteine <=> L-Cystathionine + Acetate (R10305, EC 2.5.1.134). Catalysed by cystathionine beta-synthase (O-acetyl-L-serine): cysM (ShL2_02334).
Step 6: L-Cystathionine <=> L-Cysteine. L-Cystathionine + H2O <=> L-Cysteine + Ammonia + 2-Oxobutanoate (R01001, EC 4.4.1.1). Catalysed by cystathionine gamma-lyase / homocysteine desulfhydrase: metB_2 (ShL2_02333).

Further reactions:
5'-Methylthioadenosine => 5-Methylthio-D-ribose. 5'-Methylthioadenosine + H2O <=> Adenine + 5-Methylthio-D-ribose (R01401, EC 3.2.2.9). Catalysed by adenosylhomocysteine nucleosidase: pfs.
5'-Methylthioadenosine => S-Methyl-5-thio-D-ribose 1-phosphate. 5'-Methylthioadenosine + Orthophosphate <=> Adenine + S-Methyl-5-thio-D-ribose 1-phosphate (R01402, EC 2.4.2.28). Catalysed by purine-nucleoside/S-methyl-5'-thioadenosine phosphorylase / adenosine deaminase: ShL2_01660.
4-Methylthio-2-oxobutanoic acid <=> L-Methionine. L-Glutamine + 4-Methylthio-2-oxobutanoic acid <=> 2-Oxoglutaramate + L-Methionine (R12507, EC 2.6.1.117). Catalysed by L-glutamine---4-(methylsulfanyl)-2-oxobutanoate aminotransferase: ShL2_00393.
Methanethiol => L-Methionine. O-Acetyl-L-homoserine + Methanethiol <=> L-Methionine + Acetate (R00651, EC 2.5.1.49). Catalysed by O-acetylhomoserine (thiol)-lyase: metB_1 (ShL2_00491).
L-Homoserine => O-Acetyl-L-homoserine. Acetyl-CoA + L-Homoserine <=> CoA + O-Acetyl-L-homoserine (R01776, EC 2.3.1.31). Catalysed by homoserine O-acetyltransferase/O-succinyltransferase: metX.
O-Acetyl-L-homoserine => L-Homocysteine. O-Acetyl-L-homoserine + Hydrogen sulfide <=> L-Homocysteine + Acetate (R01287, EC 2.5.1.49). Catalysed by O-acetylhomoserine (thiol)-lyase: metB_1.
O-Acetyl-L-homoserine => L-Homocysteine. O-Acetyl-L-homoserine + Thiosulfate + Thioredoxin + H+ <=> L-Homocysteine + Sulfite + Thioredoxin disulfide + Acetate (R02026). Catalysed by cystathionine gamma-synthase: ShL2_02431; O-acetylhomoserine (thiol)-lyase: metB_1.
O-Acetyl-L-homoserine => L-Cystathionine. O-Acetyl-L-homoserine + L-Cysteine <=> L-Cystathionine + Acetate (R03217, EC 2.5.1.48). Catalysed by cystathionine gamma-synthase: ShL2_02431.
O-Succinyl-L-homoserine => 2-Oxobutanoate. O-Succinyl-L-homoserine + H2O <=> 2-Oxobutanoate + Succinate + Ammonia (R00999, EC 2.5.1.48). Catalysed by cystathionine gamma-synthase: ShL2_02431.
2-Oxobutanoate <=> (S)-2-Aminobutanoate. (S)-2-Aminobutanoate + 2-Oxoglutarate <=> 2-Oxobutanoate + L-Glutamate (R10991, EC 2.6.1.42). Catalysed by branched-chain amino acid aminotransferase: ilvE (ShL2_02236).
O-Succinyl-L-homoserine => L-Homocysteine. O-Succinyl-L-homoserine + Hydrogen sulfide <=> L-Homocysteine + Succinate (R01288, EC 2.5.1.48). Catalysed by cystathionine gamma-synthase: ShL2_02431.
L-Cysteine <=> Pyruvate. L-Cysteine + H2O <=> Hydrogen sulfide + Pyruvate + Ammonia (R00782, EC 4.4.1.1, 4.4.1.13). Catalysed by cysteine-S-conjugate beta-lyase: ShL2_02432; cysteine-S-conjugate beta-lyase: ShL2_00144; cystathionine gamma-lyase / homocysteine desulfhydrase: metB_2.
Mercaptopyruvate => 3-Mercaptolactate. 3-Mercaptolactate + NAD+ <=> Mercaptopyruvate + NADH + H+ (R03104, EC 1.1.1.27). Catalysed by L-lactate dehydrogenase: ldh (ShL2_00421).
L-Cystine => Thiocysteine. L-Cystine + H2O <=> Pyruvate + Ammonia + Thiocysteine (R02408, EC 4.4.1.1, 4.4.1.13). Catalysed by cysteine-S-conjugate beta-lyase: ShL2_02432; cysteine-S-conjugate beta-lyase: ShL2_00144; cystathionine gamma-lyase / homocysteine desulfhydrase: metB_2.
L-Serine => Dehydroalanine. L-Serine <=> Dehydroalanine + H2O (R00590, EC 4.3.1.17). Catalysed by L-serine dehydratase: sdaAB (ShL2_00434), sdaAA (ShL2_00435).
3-Phosphonooxypyruvate <=> 3-Phospho-D-glycerate. 3-Phospho-D-glycerate + NAD+ <=> 3-Phosphonooxypyruvate + NADH + H+ (R01513, EC 1.1.1.95). Catalysed by D-3-phosphoglycerate dehydrogenase / 2-oxoglutarate reductase: serA (ShL2_01087).
O-Phospho-L-serine => L-Cysteine. O-Phospho-L-serine + Hydrogen sulfide <=> L-Cysteine + Orthophosphate (R07274, EC 2.5.1.47). Catalysed by cysteine synthase: cysK.
L-Methionine S-oxide => L-Methionine. L-Methionine + Thioredoxin disulfide + H2O <=> L-Methionine S-oxide + Thioredoxin (R02025, EC 1.8.4.14). Catalysed by L-methionine (R)-S-oxide reductase: ShL2_01092.

The pathway described above: Cysteine and methionine metabolism - Staphylococcus haemolyticus Sh29/312/L2
KEGG pathway shh00270
Class: Metabolism > Amino acid metabolism

Modules complete in this genome:
Cysteine biosynthesis, serine => cysteine (M00021)
Methionine biosynthesis, aspartate => homoserine => methionine (M00017)
